S60_minglc_871_04-11-2021 (andreas-wagner-uzh/community-assembly-2022), a genome-scale metabolic model of an organism or community that the file does not name: subsystems with one or two reactions
The model file names no subsystems; reactions are grouped by the subsystem or pathway that their identifiers have in BiGG, VMH, KEGG or MetaCyc, so a group may be only a fragment of its pathway.

1. 2-Oxoglutarate carboxy-lyase
   2-Oxoglutarate ⇌ CO2 + 4-Oxobutanoate  (cytosol)
Subsystem: TCA cycle IV (2-oxoglutarate decarboxylase)

1. rxn07575
   NADPH + H+ + od2coa → NADP + stcoa  (cytosol)
2. rxn07572
   Malonyl-CoA + Palmitoyl-CoA → CoA + CO2 + 3oodcoa  (cytosol)
Subsystem: Biosynthesis of unsaturated fatty acids

1. N-Acetyl-D-glucosamine amidohydrolase
   H2O + N-Acetyl-D-glucosamine ⇌ Acetate + gam  (cytosol)
2. Acetyl-CoA:D-glucosamine-1-phosphate N-acetyltransferase
   Acetyl-CoA + gam1p → CoA + 2-acetamido-2-deoxy-1-O-phosphonato-alpha-D-glucopyranose  (cytosol)
Subsystem: Amino sugar and nucleotide sugar metabolism

1. 2-Oxo-5-methyl-cis-muconate carboxy-lyase
   2-Oxo-5-methyl-cis-muconate → CO2 + 2-Hydroxy-cis-hex-2,4-dienoate  (cytosol)
2. 2-Hydroxy-5-methyl-cis,cis-muconic-semialdehyde formylhydrolase
   H2O + 2-Hydroxy-5-methyl-cis,cis-muconic semialdehyde → for + 2-Hydroxy-cis-hex-2,4-dienoate  (cytosol)
Subsystem: Xylene degradation

1. Pyridoxamine-5'-phosphate:2-oxoglutarate aminotransferase
   2-Oxoglutarate + pyam5p ⇌ Pyridoxal phosphate + glu-D  (cytosol)
2. Pyridoxamine:oxaloacetate aminotransferase
   Oxaloacetate + pydam ⇌ L-Aspartate + pydx  (cytosol)
Subsystem: Vitamin B6 metabolism

1. rxn11527
   NADH + H+ + 3-Dehydroecdysone → NAD + Ecdysone  (cytosol)
Subsystem: Insect hormone biosynthesis

1. D-Alanine:2-oxoglutarate aminotransferase
   2-Oxoglutarate + D-Alanine ⇌ Pyruvate + glu-D  (cytosol)
Subsystem: D-Alanine metabolism

1. Benzyl alcohol:NAD+ oxidoreductase
   NAD + Phenylcarbinol ⇌ NADH + H+ + Benzaldehyde  (cytosol)
2. Benzaldehyde:NAD+ oxidoreductase
   H2O + NAD + Benzaldehyde → NADH + H+ + Benzoate  (cytosol)
Subsystem: Toluene degradation

1. (S)-alpha-hydroxyglutarate dehydrogenase
   NAD + 2-Hydroxyglutarate ⇌ NADH + 2-Oxoglutarate + H+  (cytosol)
Subsystem: L-glutamate degradation V (via hydroxyglutarate)

1. 1D-myo-Inositol 3-phosphate phosphahydrolase
   H2O + Inositol 3-phosphate → Phosphate + inost  (cytosol)
Subsystem: Streptomycin biosynthesis

1. D-Tagatose 1,6-bisphosphate triosephosphate lyase
   D-Tagatose 1,6-biphosphate ⇌ Glycerone-phosphate + Glyceraldehyde3-phosphate  (cytosol)
2. D-Galactose:NAD+ 1-oxidoreductase
   NAD + gal → NADH + H+ + D-Galactono-1,4-lactone  (cytosol)
Subsystem: Galactose metabolism

1. Palmitoyl-CoA:retinol O-acyltransferase
   Palmitoyl-CoA + Retinol → CoA + Retinol palmitate  (cytosol)
2. 11-cis-retinol: NADP+ oxidoreductase
   NADP + 11-cis-Retinol ⇌ NADPH + H+ + 11-cis-Retinal  (cytosol)
Subsystem: Retinol metabolism

1. R08677
   GSH + S ⇌ S-Sulfanylglutathione  (cytosol)
Subsystem: sulfur oxidation II (Fe+3-dependent)

1. D-Fructose-6-phosphate D-erythrose-4-phosphate-lyase
   Phosphate + D-fructose-6-phosphate → H2O + actp + D-Erythrose4-phosphate  (cytosol)
Subsystem: Carbon fixation in photosynthetic organisms

1. L-threo-3-Methylaspartate ammonia-lyase
   L-threo-3-Methylaspartate → NH3 + Mesaconate  (cytosol)
2. 4-Methylene-L-glutamate:ammonia ligase (AMP-forming)
   ATP + NH3 + 4-Methylene-L-glutamate ⇌ PPi + AMP + 4-Methylene-L-glutamine  (cytosol)
Subsystem: C5-Branched dibasic acid metabolism

1. Phosphoenolpyruvate 2,3-phosphonomutase
   Phosphoenolpyruvate ⇌ 3-Phosphonopyruvate  (cytosol)
2. rxn11734
   H2O + 3-Phosphonopyruvate ⇌ Phosphate + Pyruvate  (cytosol)
Subsystem: Phosphonate and phosphinate metabolism

1. rxn02327
   urea + 2-Oxo-5-aminovalerate ⇌ H2O + 2-Oxo-5-guanidinopentanoate  (cytosol)
Subsystem: L-arginine degradation XI

1. Methylmalonyl-CoA carboxy-lyase
   Methylmalonyl-CoA ⇌ CO2 + Propionyl-CoA  (cytosol)
Subsystem: conversion of succinate to propanoate

1. 6-Methylsalicylate carboxy-lyase
   6-Methylsalicylate ⇌ CO2 + m-Cresol  (cytosol)
Subsystem: patulin biosynthesis

1. Taurine:2-oxoglutarate aminotransferase
   2-Oxoglutarate + taur ⇌ L-Glutamate + Sulfoacetaldehyde  (cytosol)
Subsystem: Taurine and hypotaurine metabolism

1. rxn12135
   Corynantheal ⇌ 2 H+ + Cinchoninone  (cytosol)
Subsystem: cinchona alkaloids biosynthesis

1. zeaxanthin,NADH:oxygen oxidoreductase
   NADH + O2 + H+ + Antheraxanthin → H2O + NAD + Violaxanthin  (cytosol)
2. rxn07647
   beta-Carotene → 4 H+ + beta-Isorenieratene  (cytosol)
Subsystem: Carotenoid biosynthesis

1. 1-Deoxy-D-xylulose-5-phosphate pyruvate-lyase (carboxylating)
   Pyruvate + Glyceraldehyde3-phosphate → CO2 + dxyl5p  (cytosol)
2. Thiamin:oxygen 5-oxidoreductase
   H2O + O2 + Thiamine aldehyde → H2O2 + Thiamin acetic acid  (cytosol)
Subsystem: Thiamine metabolism

1. Acetyl-CoA:propanoate CoA-transferase
   ppa + Lactoyl-CoA ⇌ Propionyl-CoA + lac-L  (cytosol)
Subsystem: Propanoate metabolism

1. D-mannitol-1-phosphate:NADP+ 6-oxidoreductase
   NADP + mnl1p ⇌ NADPH + H+ + man6p  (cytosol)
Subsystem: mannitol biosynthesis

1. Superoxide:superoxide oxidoreductase
   2 H+ + 2 O2- ⇌ O2 + H2O2  (cytosol)
Subsystem: superoxide radicals degradation

1. D-Arabinose ketol-isomerase
   D-Arabinose ⇌ D-Ribulose  (cytosol)
Subsystem: D-arabinose degradation II

1. Sorbitol-6-phosphate phosphohydrolase
   H2O + sbt6p ⇌ Phosphate + sbt-D  (cytosol)
2. D-Sorbitol 6-phosphate:NADP+ 1-oxidoreductase
   NADP + sbt6p ⇌ NADPH + H+ + D-glucose-6-phosphate  (cytosol)
Subsystem: D-sorbitol biosynthesis I

1. isopentenyl-diphosphate:NAD(P)+ oxidoreductase
   NADPH + H+ + h2mb4p → H2O + NADP + ipdp  (cytosol)
2. rxn01487
   3 NADPH + 3 H+ + Geranylgeranyl diphosphate → 3 NADP + Phytyl diphosphate  (cytosol)
Subsystem: Terpenoid backbone biosynthesis

1. L-methionine methanethiol-lyase
   L-Methionine ⇌ MTTL + 2-Aminobut-2-enoate  (cytosol)
Subsystem: L-methionine degradation II

1. coenzyme A:glutathione-disulfide oxidoreductase
   CoA + gthox ⇌ GSH + CoA-glutathione  (cytosol)
2. Glutathione:oxygen oxidoreductase
   O2 + 2 GSH → H2O2 + gthox  (cytosol)
Subsystem: Glutathione metabolism

1. dTDP-4-amino-4,6-dideoxy-D-glucose:2-oxoglutarate aminotransferase
   L-Glutamate + dTDP-4-oxo-6-deoxy-D-glucose → 2-Oxoglutarate + dtdp4addg  (cytosol)
Subsystem: Polyketide sugar unit biosynthesis

1. succinate:NAD+ oxidoreductase
   NAD + Succinate ⇌ NADH + H+ + fum  (cytosol)
Subsystem: Carbon fixation pathways in prokaryotes

1. methane,NADPH:oxygen oxidoreductase (hydroxylating)
   NADPH + O2 + H+ + Methane ⇌ H2O + NADP + meoh  (cytosol)
Subsystem: methane oxidation to methanol I

1. Sucrose:orthophosphate alpha-D-glucosyltransferase
   Phosphate + sucr ⇌ fru + Glucose-1-phosphate  (cytosol)
2. Maltose:orthophosphate 1-beta-D-glucosyltransferase
   Phosphate + Maltose → D-Glucose + beta-D-Glucose 1-phosphate  (cytosol)
Subsystem: Starch and sucrose metabolism

1. Pyruvate carboxy-lyase
   Pyruvate ⇌ CO2 + Acetaldehyde  (cytosol)
Subsystem: pyruvate fermentation to ethanol II

1. FMNH2:NADP+ oxidoreductase
   NADP + fmnh2 ⇌ NADPH + fmn + H+  (cytosol)
Subsystem: Butirosin and neomycin biosynthesis

1. S-adenosyl-L-methionine:N,N-dimethylglycine N-methyltransferase
   S-Adenosyl-L-methionine + Dimethylglycine ⇌ S-Adenosyl-homocysteine + glyb  (cytosol)
Subsystem: glycine betaine biosynthesis IV (from glycine)

1. Oxaloacetate acetylhydrolase
   H2O + Oxaloacetate ⇌ Acetate + oxa  (cytosol)
Subsystem: oxalate biosynthesis

1. propanoyl-CoA:methylmalonyl-CoA malonyltransferase (cyclizing)
   6 NADPH + 6 H+ + Propionyl-CoA + 6 Methylmalonyl-CoA → H2O + 6 NADP + 7 CoA + 6 CO2 + 6-Deoxyerythronolide B  (cytosol)
Subsystem: Biosynthesis of 12-, 14- and 16-membered macrolides

1. rxn03639
   H2O + O2 + N-Methylputrescine ⇌ NH3 + H2O2 + 4-Methylaminobutanal  (cytosol)
Subsystem: N-methyl-Δ1-pyrrolinium cation biosynthesis

1. S-adenosyl-L-methionine:precorrin-1 C-methyltransferase
   S-Adenosyl-L-methionine + Precorrin 1 ⇌ S-Adenosyl-homocysteine + dscl  (cytosol)
Subsystem: adenosylcobalamin biosynthesis II (aerobic)

1. L-tyrosine,NADPH:oxygen oxidoreductase (N-hydroxylating)
   NADPH + O2 + H+ + N-Hydroxy-L-tyrosine → H2O + NADP + N,N-Dihydroxy-L-tyrosine  (cytosol)
Subsystem: Cyanoamino acid metabolism

1. L-Citrulline N5-carbamoyldihydrolase
   H2O + citr-L ⇌ CO2 + NH3 + Ornithine  (cytosol)
Subsystem: L-proline biosynthesis II (from arginine)

1. D-Glucose:D-fructose oxidoreductase
   D-Glucose + fru ⇌ Gluconolactone + sbt-D  (cytosol)
Subsystem: sorbitol biosynthesis II

1. 5,10-Methylenetetrahydromethanopterin:coenzyme-F420 oxidoreductase
   H+ + Coenzyme F420 + 5,10-Methylenetetrahydromethanopterin ⇌ Reduced coenzyme F420 + 5,10-Methenyltetrahydromethanopterin  (cytosol)
Subsystem: Methane metabolism

1. 2,5-Dihydro-5-oxofuran-2-acetate lyase (decyclizing)
   Muconolactone ⇌ cis,cis-Muconate  (cytosol)
Subsystem: catechol degradation to beta-ketoadipate

1. hydrogen:NADP+ oxidoreductase
   NADP + H2 ⇌ NADPH + H+  (cytosol)
Subsystem: hydrogen oxidation III (anaerobic, NADP)

1. rxn03580
   H+ + DDE → cl + DDMU  (cytosol)
Subsystem: DDT degradation

1. D-Arabinonate hydro-lyase
   D-Arabinonate ⇌ H2O + 2-Dehydro-3-deoxy-L-pentonate  (cytosol)
Subsystem: superpathway of pentose and pentitol degradation

1. tetrahydrogeranylgeranyl-diphosphate:NADP+ oxidoreductase
   NADPH + H+ + Dihydrogeranylgeranyl diphosphate ⇌ NADP + Tetrahydrogeranylgeranyl diphosphate  (cytosol)
Subsystem: phytyl diphosphate biosynthesis

1. Propanoate:CoA ligase (AMP-forming)
   ATP + CoA + ppa ⇌ PPi + AMP + Propionyl-CoA  (cytosol)
Subsystem: beta-alanine biosynthesis II

1. ADP:D-glucose 6-phosphotransferase
   ADP + D-Glucose ⇌ AMP + D-glucose-6-phosphate  (cytosol)
Subsystem: glycolysis V (Pyrococcus)

1. Guanosine aminohydrolase
   H2O + gsn ⇌ NH3 + xtsn  (cytosol)
Subsystem: superpathway of purines degradation in plants

1. trans-Dec-2-enoyl-CoA reductase
   NADPH + H+ + (2E)-Decenoyl-CoA → NADP + Decanoyl-CoA  (cytosol)
Subsystem: Fatty acid elongation

1. rxn03347
   H2O + 2-Hydroxyhepta-2,4-dienedioate → 4-Hydroxy-2-ketopimelate  (cytosol)
Subsystem: 4-hydroxyphenylacetate degradation